SRR9274838.asm1 (Gibbons-Lab/2021_microbiome_course_data): Stickland Reaction
Organism: an organism or community that the file does not name
5 reactions and 2 genes.
The model file names no subsystems; reactions are grouped by the subsystem or pathway that their identifiers have in BiGG, VMH, KEGG or MetaCyc, so a group may be only a fragment of its pathway.

1. Branched-chain-amino-acid transaminase (ILETA2)
   (S)-3-Methyl-2-oxopentanoate + L-Glutamate <-> 2-Oxoglutarate + L-Isoleucine  (cytosol)
   Genes: k141_97_5

2. IPPT
   ADP + Propanoyl phosphate <-> ATP + Isovalerate  (cytosol)

3. OIVD2E
   (S)-3-Methyl-2-oxopentanoate + CoA + 4 H+ + NAD+ -> CO2 + 2-methylbutanoyl-CoA + NADH  (cytosol)

4. SR5
   Glycine betaine + Phosphate + Reduced thioredoxin + H+ -> Acetyl phosphate + H2O + Trimethylamine + Oxidized thioredoxin  (cytosol)

5. VOR2bE
   3-Methyl-2-oxobutanoate + CoA + Oxidized ferredoxin -> CO2 + Reduced ferredoxin + H+ + Isobutyryl-CoA  (cytosol)
   Genes: k141_273_114